One subsystem of filtered-Reactions.tbl (DriesClose/Validation-PaRMMoSaHN), a genome-scale metabolic model of an organism or community that the file does not name: 3 reactions and 2 genes.

1. ATP:2-dehydro-D-gluconate 6-phosphate, EC 2.7.1.13
   ATP + 2-Dehydro-D-gluconate => ADP + 6-Phospho-2-dehydro-D-gluconate  (cytosol)
   Genes: KDHFCO_04515

2. 6-Phospho-2-dehydro-D-gluconate:NAD+ 2-oxidoreductase, EC 1.1.1.43
   NADH + 6-Phospho-2-dehydro-D-gluconate => NAD + 6-Phospho-D-gluconate  (cytosol)
   Genes: KDHFCO_12975

3. 6-phospho-D-gluconate:NADP+ 2-oxidoreductase, EC 1.1.1.43
   NADPH + 6-Phospho-2-dehydro-D-gluconate => NADP + 6-Phospho-D-gluconate  (cytosol)
   Genes: KDHFCO_12975

Genes: KDHFCO_12975, KDHFCO_04515

Subsystem: glucose degradation (oxidative)